Path2Models BMID000000140458: Pyrimidine metabolism
Organism: Pseudomonas putida S16
61 reactions and 63 genes.
The model assigns no subsystems; reactions are grouped by the KEGG pathway of their KEGG reaction, so a group may be only a fragment of its pathway. Arrows are two-way because the pipeline did not curate directions.

1. ATP:UMP phosphotransferase, EC 2.7.4.14, 2.7.4.22, 2.7.4.25, 2.7.4.4
   UDP + ADP <=> ATP + UMP(2-)  (intracellular)
   Genes: PPS_1188 or PPS_1412 or MetaCyc_GH0R_1398_MONOMER or MetaCyc_GH0R_1174_MONOMER
   KEGG R00158

2. UMP:diphosphate phospho-alpha-D-ribosyltransferase, EC 2.4.2.9
   uracil + 5-phosphoribosyl diphosphate <=> diphosphate(3-) + UMP(2-)  (intracellular)
   Genes: PPS_0803 or PPS_4841 or MetaCyc_GH0R_793_MONOMER
   KEGG R00966

3. Orotidine-5'-phosphate:diphosphate phospho-alpha-D-ribosyl-transferase, EC 2.4.2.10
   orotate + 5-phosphoribosyl diphosphate <=> diphosphate(3-) + orotidine 5'-phosphate(3-)  (intracellular)
   Genes: PPS_5140 or MetaCyc_GH0R_5078_MONOMER
   KEGG R01870

4. orotidine-5'-phosphate carboxy-lyase (UMP-forming), EC 4.1.1.23
   H(+) + orotidine 5'-phosphate(3-) <=> CO(2) + UMP(2-)  (intracellular)
   Genes: PPS_1457 or MetaCyc_GH0R_1443_MONOMER
   KEGG R00965

5. Uridine 5'-monophosphate phosphohydrolase, EC 3.1.3.1, 3.1.3.2, 3.1.3.25, 3.1.3.31, 3.1.3.5, 3.1.4.16
   H2O + UMP(2-) <=> uridine + phosphate  (intracellular)
   Genes: PPS_1214 or PPS_2061
   KEGG R00963

6. GTP:uridine 5'-phosphotransferase, EC 2.7.1.48
   H(+) + uridine + GTP <=> H(+) + GDP(2-) + UMP(2-)  (intracellular)
   KEGG R00968

7. GTP:cytidine 5'-phosphotransferase, EC 2.7.1.-, 2.7.1.48
   H(+) + cytidine + GTP <=> H(+) + GDP(2-) + CMP  (intracellular)
   KEGG R00517

8. UDP-glucose glucophosphohydrolase, EC 3.6.1.45, 3.6.1.8, 3.6.1.9
   H2O + UDP-D-glucose(2-) <=> 2 H(+) + UMP(2-) + alpha-D-glucose 1-phosphate(2-)  (intracellular)
   Genes: PPS_1309
   KEGG R00287

9. Uridine triphosphate pyrophosphohydrolase, EC 3.1.3.31, 3.1.4.1, 3.6.1.19, 3.6.1.23, 3.6.1.8, 3.6.1.9
   H(+) + diphosphate(3-) + UMP(2-) <=> UTP (3-) + H2O  (intracellular)
   Genes: PPS_1309 or PPS_4945
   KEGG R00662

10. UTP:RNA uridylyltransferase, EC 2.7.7.48, 2.7.7.52, 2.7.7.6
   diphosphate(3-) + A 3'-phosphopolynucleotide <=> UTP (3-) + A 3'-phosphopolynucleotide  (intracellular)
   Genes: PPS_0443 or PPS_0444 or PPS_0475 or PPS_5150
   KEGG R00443

11. polyribonucleotide:phosphate uridylyltransferase, EC 2.7.7.8
   UDP + A 3'-phosphopolynucleotide <=> A 3'-phosphopolynucleotide + phosphate  (intracellular)
   Genes: PPS_4554
   KEGG R00438

12. CTP:RNA cytidylyltransferase (DNA-directed), EC 2.7.7.48, 2.7.7.6
   A 3'-phosphopolynucleotide + CTP(3-) <=> diphosphate(3-) + A 3'-phosphopolynucleotide  (intracellular)
   Genes: PPS_0443 or PPS_0444 or PPS_0475 or PPS_5150
   KEGG R00442

13. polyribonucleotide:phosphate cytidylyltransferase, EC 2.7.7.8
   CDP + A 3'-phosphopolynucleotide <=> A 3'-phosphopolynucleotide + phosphate  (intracellular)
   Genes: PPS_4554
   KEGG R00440

14. Deoxycytidine triphosphate:DNA deoxynucleotidyltransferase (DNA-directed), EC 2.7.7.7
   diphosphate(3-) + DNA <=> dCTP(3-) + DNA  (intracellular)
   Genes: PPS_0010 or PPS_0088 or PPS_0349 or PPS_1007 or PPS_1201 or PPS_1553 or PPS_3538 or PPS_3659 or PPS_4607 or PPS_4638
   KEGG R00377

15. ATP:dCDP phosphotransferase, EC 2.7.4.6
   H(+) + ATP + dCDP <=> dCTP(3-) + ADP  (intracellular)
   Genes: PPS_0915 or MetaCyc_GH0R_905_MONOMER
   KEGG R02326

16. dCTP aminohydrolase, EC 3.5.4.13, 3.5.4.14
   H(+) + H2O + dCTP(3-) <=> NH4(+) + dUTP(3-)  (intracellular)
   Genes: PPS_4155 or MetaCyc_GH0R_4105_MONOMER
   KEGG R02325

17. dUTP nucleotidohydrolase, EC 3.6.1.19, 3.6.1.23
   H2O + dUTP(3-) <=> H(+) + diphosphate(3-) + dUMP  (intracellular)
   Genes: PPS_5137 or PPS_4945 or MetaCyc_GH0R_5075_MONOMER
   KEGG R02100

18. ATP:dUMP phosphotransferase, EC 2.7.4.14, 2.7.4.22, 2.7.4.25, 2.7.4.4, 2.7.4.9, 2.7.4.-
   dUDP + ADP <=> dUMP + ATP  (intracellular)
   Genes: PPS_1552
   KEGG R02098

19. 5,10-Methylenetetrahydrofolate:dUMP C-methyltransferase, EC 2.1.1.45
   (6R)-5,10-methylenetetrahydrofolate + dUMP <=> dTMP + dihydrofolate(2-)  (intracellular)
   Genes: PPS_4989 or MetaCyc_GH0R_4927_MONOMER
   KEGG R02101

20. ATP:dTMP phosphotransferase, EC 2.7.4.12, 2.7.4.9
   dTDP + ADP <=> dTMP + ATP  (intracellular)
   Genes: PPS_1552 or MetaCyc_GH0R_1538_MONOMER
   KEGG R02094

21. Thymidylate 5'-phosphohydrolase, EC 3.1.3.35, 3.1.3.5
   H2O + dTMP <=> thymidine + phosphate  (intracellular)
   Genes: PPS_1214 or PPS_2061
   KEGG R01569

22. thymidine:phosphate deoxy-alpha-D-ribosyltransferase, EC 2.4.2.2, 2.4.2.4
   thymidine + phosphate <=> thymine + 2-deoxy-alpha-D-ribose 1-phosphate(2-)  (intracellular)
   KEGG R01570

23. 5-Methylcytosine aminohydrolase, EC 3.5.4.1
   H(+) + H2O + 5-methylcytosine <=> NH4(+) + thymine  (intracellular)
   Genes: PPS_2740
   KEGG R01411

24. CTP aminohydrolase, EC 3.5.4.13
   H(+) + H2O + CTP(3-) <=> UTP (3-) + NH4(+)  (intracellular)
   Genes: PPS_4155
   KEGG R00568

25. UTP:ammonia ligase (ADP-forming), EC 6.3.4.2
   2 H(+) + CTP(3-) + ADP + phosphate <=> UTP (3-) + NH4(+) + ATP  (intracellular)
   Genes: PPS_1204
   KEGG R00571

26. Cytosine aminohydrolase, EC 3.5.4.1
   H(+) + H2O + cytosine <=> NH4(+) + uracil  (intracellular)
   Genes: PPS_2740
   KEGG R00974

27. Cytidine aminohydrolase, EC 3.5.4.5
   H(+) + H2O + cytidine <=> NH4(+) + uridine  (intracellular)
   KEGG R01878

28. ATP:uridine 5'-phosphotransferase, EC 2.7.1.48
   H(+) + ADP + UMP(2-) <=> uridine + ATP  (intracellular)
   KEGG R00964

29. Uridine:phosphate alpha-D-ribosyltransferase, EC 2.4.2.2, 2.4.2.3
   uridine + phosphate <=> uracil + alpha-D-ribose 1-phosphate(2-)  (intracellular)
   KEGG R01876

30. 5,6-Dihydrouracil:NAD+ oxidoreductase, EC 1.3.1.1
   H(+) + NADH(2-) + uracil <=> 5,6-dihydrouracil + NAD(+)  (intracellular)
   Genes: MetaCyc_GH0R_3401_MONOMER
   KEGG R00977

31. 5,6-Dihydrouracil amidohydrolase, EC 3.5.2.2
   H2O + 5,6-dihydrouracil <=> H(+) + N-carbamoyl-beta-alaninate  (intracellular)
   Genes: PPS_3441
   KEGG R02269

32. (S)-dihydroorotate:NAD+ oxidoreductase, EC 1.3.1.14, 1.3.3.2, 1.3.99.11
   H(+) + NADH(2-) + orotate <=> (S)-dihydroorotate + NAD(+)  (intracellular)
   Genes: PPS_1659 or MetaCyc_GH0R_1643_MONOMER
   KEGG R01869

33. (S)-dihydroorotate amidohydrolase, EC 3.5.2.3
   H2O + (S)-dihydroorotate <=> H(+) + N-carbamoyl-L-aspartate(2-)  (intracellular)
   Genes: PPS_4169 or PPS_4843 or MetaCyc_GH0R_4119_MONOMER or MetaCyc_GH0R_4783_MONOMER
   KEGG R01993

34. carbamoyl-phosphate:L-aspartate carbamoyltransferase, EC 2.1.3.2
   H(+) + N-carbamoyl-L-aspartate(2-) + phosphate <=> carbamoyl phosphate(2-) + L-aspartate(1-)  (intracellular)
   Genes: PPS_4842 or MetaCyc_GH0R_4782_MONOMER
   KEGG R01397

35. hydrogen-carbonate:L-glutamine amido-ligase (ADP-forming, carbamate-phosphorylating), EC 6.3.5.5
   H2O + 2 ATP + L-glutamine zwitterion + bicarbonate <=> 2 H(+) + carbamoyl phosphate(2-) + 2 ADP + L-glutamate + phosphate  (intracellular)
   Genes: PPS_4569 or PPS_4570 or MetaCyc_GH0R_3429_MONOMER or MetaCyc_GH0R_4511_MONOMER or MetaCyc_GH0R_4512_MONOMER
   KEGG R00575

36. UTP:L-glutamine amido-ligase (ADP-forming), EC 6.3.4.2
   2 H(+) + CTP(3-) + ADP + L-glutamate + phosphate <=> UTP (3-) + H2O + ATP + L-glutamine zwitterion  (intracellular)
   Genes: PPS_1204 or MetaCyc_GH0R_1190_MONOMER
   KEGG R00573

37. ATP:UDP phosphotransferase, EC 2.7.4.6
   H(+) + UDP + ATP <=> UTP (3-) + ADP  (intracellular)
   Genes: PPS_0915 or MetaCyc_GH0R_905_MONOMER
   KEGG R00156

38. UTP phosphohydrolase, EC 3.1.3.31, 3.1.3.8, 3.6.1.15, 3.6.1.28, 3.6.1.3, 3.6.1.39, 3.6.1.5, 3.6.1.6, 3.6.1.9, 3.6.3.44, 3.6.4.1, 3.6.4.12, 3.6.4.13, 3.6.4.2, 3.6.4.8, 3.6.4.9
   H(+) + H(+) + UDP + phosphate <=> UTP (3-) + H2O  (intracellular)
   KEGG R00159

39. (S)-dihydroorotate:fumarate oxidoreductase, EC 1.3.98.1
   orotate + succinate(2-) <=> (S)-dihydroorotate + fumarate(2-)  (intracellular)
   Genes: PPS_1659 or MetaCyc_GH0R_1643_MONOMER
   KEGG R01867

40. (S)-dihydroorotate:quinone oxidoreductase, EC 1.3.5.2
   orotate + a quinol <=> a quinone + (S)-dihydroorotate  (intracellular)
   Genes: PPS_1659
   KEGG R01868

41. 5,6-Dihydrothymine:NAD+ oxidoreductase, EC 1.3.1.1
   H(+) + NADH(2-) + thymine <=> 5,6-dihydrothymine + NAD(+)  (intracellular)
   Genes: MetaCyc_GH0R_3401_MONOMER
   KEGG R01414

42. 5,6-Dihydrothymine amidohydrolase, EC 3.5.2.2
   H2O + 5,6-dihydrothymine <=> H(+) + 3-ureido-isobutyrate  (intracellular)
   Genes: PPS_3441
   KEGG R03055

43. ATP:thymidine 5'-phosphotransferase, EC 2.7.1.21
   H(+) + dTMP + ADP <=> ATP + thymidine  (intracellular)
   KEGG R01567

44. deoxythymidine triphosphate:DNA deoxynucleotidyltransferase (DNA-directed), EC 2.7.7.7
   diphosphate(3-) + DNA <=> dTTP(3-) + DNA  (intracellular)
   Genes: PPS_0010 or PPS_0088 or PPS_0349 or PPS_1007 or PPS_1201 or PPS_1553 or PPS_3538 or PPS_3659 or PPS_4607 or PPS_4638
   KEGG R00378

45. ATP:dTDP phosphotransferase, EC 2.7.4.6
   H(+) + dTDP + ATP <=> dTTP(3-) + ADP  (intracellular)
   Genes: PPS_0915 or MetaCyc_GH0R_905_MONOMER
   KEGG R02093

46. CTP diphosphohydrolase (diphosphate-forming), EC 3.6.1.-, 3.6.1.19, 3.6.1.8
   H2O + CTP(3-) <=> H(+) + diphosphate(3-) + CMP  (intracellular)
   Genes: PPS_1309
   KEGG R00515

47. ATP:dUDP phosphotransferase, EC 2.7.4.6
   H(+) + ATP + dUDP <=> dUTP(3-) + ADP  (intracellular)
   Genes: PPS_0915 or MetaCyc_GH0R_905_MONOMER
   KEGG R02331

48. UDP phosphohydrolase, EC 3.1.3.31, 3.6.1.15, 3.6.1.22, 3.6.1.42, 3.6.1.5, 3.6.1.6, 3.6.1.9, 3.6.4.9
   UDP + H2O <=> H(+) + UMP(2-) + phosphate  (intracellular)
   KEGG R00155

49. Cytidine-5'-monophosphate phosphohydrolase, EC 3.1.3.1, 3.1.3.2, 3.1.3.5
   H2O + CMP <=> cytidine + phosphate  (intracellular)
   Genes: PPS_1214 or PPS_2061
   KEGG R00511

50. ATP:cytidine 5'-phosphotransferase, EC 2.7.1.-, 2.7.1.48, 2.7.1.76
   H(+) + CMP + ADP <=> ATP + cytidine  (intracellular)
   KEGG R00513

51. 3-hydroxypropionate:NADP+ oxidoreductase, EC 1.1.1.-, 1.1.1.298
   H(+) + 3-oxopropanoate + NADPH <=> NADP(+) + 3-hydroxypropanoate  (intracellular)
   Genes: PPS_0484
   KEGG R09289

52. NADPH:oxidized-thioredoxin oxidoreductase, EC 1.6.4.5, 1.8.1.9
   H(+) + thioredoxin disulfide + NADPH <=> thioredoxin + NADP(+)  (intracellular)
   Genes: PPS_0839 or MetaCyc_GH0R_829_MONOMER
   KEGG R02016

53. 2'-Deoxyuridine 5'-diphosphate:oxidized-thioredoxin 2'-oxidoreductase, EC 1.17.4.1
   thioredoxin + UDP <=> thioredoxin disulfide + H2O + dUDP  (intracellular)
   Genes: PPS_4035 or PPS_4036
   KEGG R02018

54. 2'-Deoxycytidine diphosphate:oxidized-thioredoxin 2'-oxidoreductase, EC 1.17.4.1
   thioredoxin + CDP <=> thioredoxin disulfide + H2O + dCDP  (intracellular)
   Genes: PPS_4035 or PPS_4036
   KEGG R02024

55. ATP:dCMP phosphotransferase, EC 2.7.4.14, 2.7.4.25, 2.7.4.-
   dCDP + ADP <=> dCMP(2-) + ATP  (intracellular)
   Genes: PPS_1412 or MetaCyc_GH0R_1398_MONOMER
   KEGG R01665

56. 2'-Deoxycytidine 5'-monophosphate phosphohydrolase, EC 3.1.3.-, 3.1.3.5
   H2O + dCMP(2-) <=> 2'-deoxycytidine + phosphate  (intracellular)
   Genes: PPS_1214 or PPS_2061
   KEGG R01664

57. dCDP nucleotidohydrolase, EC 3.6.1.12, 3.6.1.15, 3.6.1.19, 3.6.1.6, 3.6.1.9
   H2O + dCDP <=> H(+) + dCMP(2-) + phosphate  (intracellular)
   Genes: PPS_1412
   KEGG R01667

58. ATP:CDP phosphotransferase, EC 2.7.4.3, 2.7.4.6
   H(+) + CDP + ATP <=> CTP(3-) + ADP  (intracellular)
   Genes: PPS_0915 or MetaCyc_GH0R_905_MONOMER
   KEGG R00570

59. CTP phosphohydrolase, EC 3.1.3.2, 3.1.3.8, 3.1.4.16, 3.1.4.37, 3.6.1.15, 3.6.1.28, 3.6.1.3, 3.6.1.5, 3.6.1.6, 3.6.1.9, 3.6.3.44, 3.6.4.1, 3.6.4.12, 3.6.4.13, 3.6.4.2, 3.6.4.8, 3.6.4.9
   H2O + CTP(3-) <=> H(+) + CDP + phosphate  (intracellular)
   KEGG R00569

60. ATP:CMP phosphotransferase, EC 2.7.4.14, 2.7.4.25, 2.7.4.3
   CDP + ADP <=> ATP + CMP  (intracellular)
   Genes: PPS_1412 or MetaCyc_GH0R_1398_MONOMER
   KEGG R00512

61. CDP phosphohydrolase, EC 3.1.3.2, 3.1.3.31, 3.1.4.16, 3.1.4.37, 3.6.1.15, 3.6.1.5, 3.6.1.6, 3.6.1.9, 3.6.4.9
   H2O + CDP <=> H(+) + CMP + phosphate  (intracellular)
   KEGG R00514